Carbon fixation in photosynthetic organisms in Pseudomonas aeruginosa NCGM2.S1
Subsystem of Path2Models BMID000000142717, a genome-scale metabolic model of Pseudomonas aeruginosa NCGM2.S1. It holds 17 reactions and 14 genes.
The model assigns no subsystems; reactions are grouped by the KEGG pathway of their KEGG reaction, so a group may be only a fragment of its pathway. Arrows are two-way because the pipeline did not curate directions.

reaction | equation | compartment | EC | gene rule | PMID
D-fructose-1,6-bisphosphate D-glyceraldehyde-3-phosphate-lyase (glycerone-phosphate-forming) | D-fructofuranose 1,6-bisphosphate(4-) <-> D-glyceraldehyde 3-phosphate + glycerone phosphate | intracellular | 4.1.2.13 | NCGM2_5639 | -
D-glyceraldehyde-3-phosphate:NAD+ oxidoreductase (phosphorylating) | H(+) + NADH(2-) + 3-phosphonato-D-glyceroyl phosphate(4-) <-> D-glyceraldehyde 3-phosphate + NAD(+) + phosphate | intracellular | 1.2.1.12, 1.2.1.13, 1.2.1.59 | NCGM2_4116 or NCGM2_4309 | -
D-glyceraldehyde-3-phosphate aldose-ketose-isomerase | glycerone phosphate <-> D-glyceraldehyde 3-phosphate | intracellular | 5.3.1.1 | NCGM2_0788 | -
Sedoheptulose-7-phosphate:D-glyceraldehyde-3-phosphate glycolaldehyde transferase | sedoheptulose 7-phosphate(2-) + D-glyceraldehyde 3-phosphate <-> D-xylulose 5-phosphate(2-) + D-ribose 5-phosphate | intracellular | 2.2.1.1 | NCGM2_5646 | -
D-ribose-5-phosphate aldose-ketose-isomerase | D-ribulose 5-phosphate(2-) <-> D-ribose 5-phosphate | intracellular | 5.3.1.20, 5.3.1.6 | NCGM2_5874 | -
D-Ribulose-5-phosphate 3-epimerase | D-xylulose 5-phosphate(2-) <-> D-ribulose 5-phosphate(2-) | intracellular | 5.1.3.1 | NCGM2_5579 | -
D-Fructose 6-phosphate:D-glyceraldehyde-3-phosphate glycolaldehyde transferase | D-xylulose 5-phosphate(2-) + D-erythrose 4-phosphate(2-) <-> D-glyceraldehyde 3-phosphate + beta-D-fructofuranose 6-phosphate(2-) | intracellular | 2.2.1.1 | NCGM2_5646 | -
D-glyceraldehyde-3-phosphate:NADP+ oxidoreductase (phosphorylating) | H(+) + 3-phosphonato-D-glyceroyl phosphate(4-) + NADPH <-> NADP(+) + D-glyceraldehyde 3-phosphate + phosphate | intracellular | 1.2.1.13, 1.2.1.59 | NCGM2_4116 or NCGM2_4309 | -
(S)-Malate:NADP+ oxidoreductase(oxaloacetate-decarboxylating) | CO(2) + pyruvate + NADPH <-> NADP(+) + (S)-malate | intracellular | 1.1.1.38, 1.1.1.39, 1.1.1.40, 4.1.1.3 | NCGM2_0466 | -
(S)-malate:NAD+ oxidoreductase (decarboxylating) | NAD(+) + (S)-malate <-> NADH(2-) + CO(2) + pyruvate | intracellular | 1.1.1.38, 1.1.1.39, 1.1.1.40, 4.1.1.3 | NCGM2_4610 or NCGM2_0466 | -
ATP:oxaloacetate carboxy-lyase (transphosphorylating;phosphoenolpyruvate-forming) | CO(2) + ADP + phosphoenolpyruvate <-> ATP + oxaloacetate | intracellular | 4.1.1.49 | NCGM2_5952 or NCGM2_4818 | -
phosphate:oxaloacetate carboxy-lyase (adding phosphate;phosphoenolpyruvate-forming) | H(+) + oxaloacetate + phosphate <-> CO(2) + H2O + phosphoenolpyruvate | intracellular | 4.1.1.31 | NCGM2_4818 or NCGM2_5952 | -
L-Aspartate:2-oxoglutarate aminotransferase | oxaloacetate + L-glutamate <-> 2-oxoglutarate + L-aspartate(1-) | intracellular | 2.6.1.1 | NCGM2_3933 | -
L-Alanine:2-oxoglutarate aminotransferase | pyruvate + L-glutamate <-> 2-oxoglutarate + L-alanine zwitterion | intracellular | 2.6.1.2 | NCGM2_3933 | -
D-Fructose-1,6-bisphosphate 1-phosphohydrolase | H2O + D-fructofuranose 1,6-bisphosphate(4-) <-> beta-D-fructofuranose 6-phosphate(2-) + phosphate | intracellular | 3.1.3.11 | NCGM2_0400 | -
Sedoheptulose 1,7-bisphosphate D-glyceraldehyde-3-phosphate-lyase | D-erythrose 4-phosphate(2-) + glycerone phosphate <-> sedoheptulose 1,7-bisphosphate(4-) | intracellular | 4.1.2.-, 4.1.2.13 | NCGM2_5639 | -
ATP:3-phospho-D-glycerate 1-phosphotransferase | 3-phosphonato-D-glyceroyl phosphate(4-) + ADP <-> 3-phospho-D-glycerate + ATP | intracellular | 2.7.2.3 | NCGM2_5642 | -

Genes: NCGM2_5639, NCGM2_4116, NCGM2_4309, NCGM2_0788, NCGM2_0400, NCGM2_5642, NCGM2_5952, NCGM2_4818, NCGM2_5646, NCGM2_5874, NCGM2_5579, NCGM2_3933, NCGM2_4610, NCGM2_0466